RA12 (SystemsBioinformatics/pub-data): Porphyrin and chlorophyll metabolism
Organism: Pseudomonas putida KT2440
49 reactions and 42 genes.

1. 5-aminolevulinate hydro-lyase (adding 5-aminolevulinate and cyclizing; porphobilinogen-forming), EC 4.2.1.24
   2 5-Aminolevulinate <-> 2 H2O + Porphobilinogen  (system)
   Genes: PP_2913 or PP_3322
   Note: Included by getKEGGModelFromOrganism (without HMMs)

2. porphobilinogen:(4-[2-carboxyethyl]-3-[carboxymethyl]pyrrol-2-yl)methyltransferase (hydrolysing);, EC 2.5.1.61
   H2O + 4 Porphobilinogen <-> 4 Ammonia + Hydroxymethylbilane  (system)
   Genes: PP_0186
   Note: Included by getKEGGModelFromOrganism (without HMMs)

3. Hydroxymethylbilane hydro-lyase(cyclizing), EC 4.2.1.75
   Hydroxymethylbilane <-> H2O + Uroporphyrinogen III  (system)
   Genes: PP_0187
   Note: Included by getKEGGModelFromOrganism (without HMMs)

4. S-adenosyl-L-methionine:uroporphyrin-III C-methyltransferase, EC 2.1.1.107
   2 S-Adenosyl-L-methionine + Uroporphyrinogen III <-> 2 S-Adenosyl-L-homocysteine + Precorrin 2  (system)
   Genes: PP_3999 or PP_2090 or PP_0188
   Note: Included by getKEGGModelFromOrganism (without HMMs)

5. S-adenosyl-L-methionine:precorrin-4 C20-methyltransferase, EC 2.1.1.130
   S-Adenosyl-L-methionine + Precorrin 2 <-> S-Adenosyl-L-homocysteine + H+ + Precorrin 3A  (system)
   Genes: PP_4827
   Note: Included by getKEGGModelFromOrganism (without HMMs)

6. S-Adenosyl-L-methionine:1-precorrin-6Y C5,15-methyltransferase (C-12-decarboxylating), EC 2.1.1.132
   2 S-Adenosyl-L-methionine + Precorrin 6Y <-> CO2 + 2 S-Adenosyl-L-homocysteine + Precorrin 8X  (system)
   Genes: PP_4830
   Note: Included by getKEGGModelFromOrganism (without HMMs)

7. S-adenosyl-L-methionine:precorrin-3B C17-methyltransferase, EC 2.1.1.131
   S-Adenosyl-L-methionine + Precorrin 3B <-> S-Adenosyl-L-homocysteine + Precorrin 4  (system)
   Genes: PP_4826
   Note: Included by getKEGGModelFromOrganism (without HMMs)

8. S-adenosyl-L-methionine:precorrin-4 C11 methyltransferase, EC 2.1.1.133
   S-Adenosyl-L-methionine + Precorrin 4 <-> S-Adenosyl-L-homocysteine + Precorrin 5  (system)
   Genes: PP_3410
   Note: Included by getKEGGModelFromOrganism (without HMMs)

9. Precorrin 5 <=> Precorrin 6X, EC 2.1.1.152
   S-Adenosyl-L-homocysteine + Acetate + Precorrin 6X <-> H2O + S-Adenosyl-L-methionine + Precorrin 5  (system)
   Genes: PP_3763
   Note: Included by getKEGGModelFromOrganism (without HMMs)

10. S-adenosyl-L-methionine:cobalt-factor-II C20-methyltransferase, EC 2.1.1.151
   S-Adenosyl-L-methionine + Cobalt-sirohydrochlorin <-> S-Adenosyl-L-homocysteine + Cobalt-factor III  (system)
   Genes: PP_4827
   Note: Included by getKEGGModelFromOrganism (without HMMs)

11. precorrin-3B C17-methyltransferase, EC 2.1.1.131
   S-Adenosyl-L-methionine + Cobalt-precorrin 3 <-> S-Adenosyl-L-homocysteine + Cobalt-precorrin 4  (system)
   Genes: PP_4826
   Note: Included by getKEGGModelFromOrganism (without HMMs)

12. cobalt-precorrin-4 methyltransferase, EC 2.1.1.271
   S-Adenosyl-L-methionine + Cobalt-precorrin 4 <-> S-Adenosyl-L-homocysteine + Cobalt-precorrin 5A  (system)
   Genes: PP_3410
   Note: Included by getKEGGModelFromOrganism (without HMMs)

13. S-adenosyl-L-methionine:cobalt-precorrin-5B (C1)-methyltransferase, EC 2.1.1.195
   S-Adenosyl-L-methionine + Cobalt-precorrin 5B <-> S-Adenosyl-L-homocysteine + Cobalt-precorrin 6  (system)
   Genes: PP_4831
   Note: Included by getKEGGModelFromOrganism (without HMMs)

14. cobalt-precorrin-6B:NAD+ oxidoreductase, EC 1.3.1.106
   NADH + H+ + Cobalt-precorrin 6 <-> NAD+ + Cobalt-dihydro-precorrin 6  (system)
   Genes: PP_4832
   Note: Included by getKEGGModelFromOrganism (without HMMs)

15. cobalt-precorrin 5A acylhydrolase, EC 3.7.1.12
   H2O + Cobalt-precorrin 5A <-> Acetaldehyde + Cobalt-precorrin 5B  (system)
   Genes: PP_3409 or PP_4826
   Note: Included by getKEGGModelFromOrganism (without HMMs)

16. coproporphyrinogen-III:S-adenosyl-L-methionine oxidoreductase(decarboxylating), EC 1.3.98.3
   2 S-Adenosyl-L-methionine + Coproporphyrinogen III <-> 2 CO2 + 2 L-Methionine + Protoporphyrinogen IX + 2 5'-Deoxyadenosine  (system)
   Genes: PP_4264
   Note: Included by getKEGGModelFromOrganism (without HMMs)

17. Coproporphyrinogen:oxygen oxidoreductase(decarboxylating), EC 1.3.3.3
   Oxygen + Coproporphyrinogen III <-> 2 H2O + 2 CO2 + Protoporphyrinogen IX  (system)
   Genes: PP_0073
   Note: Included by getKEGGModelFromOrganism (without HMMs)

18. precorrin 8X 11,12-methylmutase, EC 5.4.99.61
   Precorrin 8X <-> Hydrogenobyrinate  (system)
   Genes: PP_4828
   Note: Included by getKEGGModelFromOrganism (without HMMs)

19. Hydrogenobyrinate  <=> Hydrogenobyrinate a,c diamide, EC 6.3.5.9
   2 H2O + 2 ATP + 2 L-Glutamine + Hydrogenobyrinate <-> 2 ADP + 2 Orthophosphate + 2 L-Glutamate + Hydrogenobyrinate a,c diamide  (system)
   Genes: PP_1673
   Note: Included by getKEGGModelFromOrganism (without HMMs)

20. adenosylcobyric acid synthase (glutamine-hydrolysing), EC 6.3.5.10
   4 H2O + 4 ATP + 4 L-Glutamine + Adenosyl cobyrinate a,c diamide <-> 4 ADP + 4 Orthophosphate + 4 L-Glutamate + Adenosyl cobyrinate hexaamide  (system)
   Genes: PP_1677
   Note: Included by getKEGGModelFromOrganism (without HMMs)

21. L-glutamate:tRNA(Glu) ligase (AMP-forming), EC 6.1.1.17, 6.1.1.24
   ATP + L-Glutamate + tRNA(Glu) <-> Diphosphate + AMP + L-Glutamyl-tRNA(Glu)  (system)
   Genes: PP_1977
   Note: Included by getKEGGModelFromOrganism (without HMMs)

22. L-glutamate-semialdehyde: NADP+ oxidoreductase(L-glutamyl-tRNA(Glu)-forming), EC 1.2.1.70
   NADPH + H+ + L-Glutamyl-tRNA(Glu) <-> NADP+ + tRNA(Glu) + (S)-4-Amino-5-oxopentanoate  (system)
   Genes: PP_0732
   Note: Included by getKEGGModelFromOrganism (without HMMs)

23. (S)-4-Amino-5-oxopentanoate 4,5-aminomutase, EC 5.4.3.8
   5-Aminolevulinate <-> (S)-4-Amino-5-oxopentanoate  (system)
   Genes: PP_4784
   Note: Included by getKEGGModelFromOrganism (without HMMs)

24. cobyrinate:L-glutamine amido-ligase (ADP-forming), EC 6.3.5.11
   2 H2O + 2 ATP + 2 L-Glutamine + Cobyrinate <-> 2 ADP + 2 Orthophosphate + 2 L-Glutamate + Cob(II)yrinate a,c diamide  (system)
   Genes: PP_1673
   Note: Included by getKEGGModelFromOrganism (without HMMs)

25. hydrogenobyrinic-acid-a,c-diamide:cobalt cobalt-ligase (ADP-forming), EC 6.6.1.2
   H2O + ATP + Cobalt ion + Hydrogenobyrinate a,c diamide <-> ADP + Orthophosphate + H+ + Cob(II)yrinate a,c diamide  (system)
   Genes: PP_3507
   Note: Included by getKEGGModelFromOrganism (without HMMs)

26. adenosylcobyric acid:(R)-1-aminopropan-2-yl phosphate ligase, EC 6.3.1.10
   ATP + D-1-Aminopropan-2-ol O-phosphate + Adenosyl cobyrinate hexaamide <-> ADP + Orthophosphate + Adenosyl cobinamide phosphate  (system)
   Genes: PP_1676 or PP_1675
   Note: Included by getKEGGModelFromOrganism (without HMMs)

27. Adenosyl cobinamide kinase, EC 2.7.1.156
   ATP + Adenosyl cobinamide <-> ADP + Adenosyl cobinamide phosphate  (system)
   Genes: PP_1678
   Note: Included by getKEGGModelFromOrganism (without HMMs)

28. GTP:adenosylcobinamide-phosphate guanylyltransferase, EC 2.7.7.62
   GTP + Adenosyl cobinamide phosphate <-> Diphosphate + Adenosine-GDP-cobinamide  (system)
   Genes: PP_1678
   Note: Included by getKEGGModelFromOrganism (without HMMs)

29. Adenosylcobalamin 5'-phosphate synthase, EC 2.7.8.26
   GMP + Cobamide coenzyme <-> alpha-Ribazole + Adenosine-GDP-cobinamide  (system)
   Genes: PP_1681
   Note: Included by getKEGGModelFromOrganism (without HMMs)

30. alpha-ribazole 5-phosphate phosphatase, EC 3.1.3.73
   H2O + N1-(5-Phospho-alpha-D-ribosyl)-5,6-dimethylbenzimidazole <-> Orthophosphate + alpha-Ribazole  (system)
   Genes: PP_1680
   Note: Included by getKEGGModelFromOrganism (without HMMs)

31. rxn04413, EC 2.7.1.156
   GTP + Adenosyl cobinamide <-> GDP + Adenosyl cobinamide phosphate  (system)
   Genes: PP_1678
   Note: Included by getKEGGModelFromOrganism (without HMMs)

32. adenosylcobyric acid:(R)-1-aminopropan-2-ol ligase (ADP-forming), EC 6.3.1.10
   ATP + (R)-1-Aminopropan-2-ol + Adenosyl cobyrinate hexaamide <-> ADP + Orthophosphate + Adenosyl cobinamide  (system)
   Genes: PP_1676 or PP_1675
   Note: Included by getKEGGModelFromOrganism (without HMMs)

33. precorrin-3A,NADH:oxygen oxidoreductase (20-hydroxylating), EC 1.14.13.83
   NADH + Oxygen + H+ + Precorrin 3A <-> H2O + NAD+ + Precorrin 3B  (system)
   Genes: PP_4829
   Note: Included by getKEGGModelFromOrganism (without HMMs)

34. S-Adenosyl-L-methionine:uroporphyrin-III C-methyltransferase, EC 1.3.1.76
   NAD+ + Precorrin 2 <-> NADH + H+ + Sirohydrochlorin  (system)
   Genes: PP_3999
   Note: Included by getKEGGModelFromOrganism (without HMMs)

35. S-Adenosyl-L-methionine:uroporphyrin-III C-methyltransferase, EC 4.99.1.4
   2 H+ + Siroheme <-> Sirohydrochlorin + Fe2+  (system)
   Genes: PP_3999
   Note: Included by getKEGGModelFromOrganism (without HMMs)

36. Fe(II):oxygen oxidoreductase;, EC 1.16.3.1
   Oxygen + 4 H+ + 4 Fe2+ -> 2 H2O + 4 Fe3+  (system)
   Genes: PP_0482 or PP_1082 or PP_4856
   Note: Included by getKEGGModelFromOrganism (without HMMs)

37. protoheme ferro-lyase (protoporphyrin-forming), EC 4.99.1.1
   Protoporphyrin + Fe2+ <-> Heme + 2 H+  (system)
   Genes: PP_0744
   Note: Included by getKEGGModelFromOrganism (without HMMs)

38. (2E,6E)-farnesyl-diphosphate:protoheme IX farnesyltranstransferase, EC 2.5.1.141
   H2O + Heme + trans,trans-Farnesyl diphosphate <-> Diphosphate + Heme O  (system)
   Genes: PP_0110 or PP_0816
   Note: Included by getKEGGModelFromOrganism (without HMMs)

39. rxn05121
   Heme O <-> Heme A  (system)
   Genes: PP_0109
   Note: Included by getKEGGModelFromOrganism (without HMMs)

40. Fe-coproporphyrin-III ferro-lyase (coproporphyrin-III-forming), EC 4.99.1.9
   2 H+ + Fe-coproporphyrin III <-> Coproporphyrin III + Fe2+  (system)
   Genes: PP_0744
   Note: Included by getKEGGModelFromOrganism (without HMMs)

41. Uroporphyrinogen-III carboxy-lyase, EC 4.1.1.37
   Uroporphyrinogen III <-> 4 CO2 + Coproporphyrinogen III  (system)
   Genes: PP_5074
   Note: Included by getKEGGModelFromOrganism (without HMMs)

42. ATP:cob(I)alamin Co-beta-adenosyltransferase, EC 2.5.1.17
   ATP + Cob(I)alamin <-> Cobamide coenzyme + Triphosphate  (system)
   Genes: PP_1349 or PP_1672
   Note: Included by getKEGGModelFromOrganism (without HMMs)

43. ATP:cob(I)yrinic acid-a,c-diamide Cobeta-adenosyltransferase, EC 2.5.1.17
   ATP + Cob(I)yrinate a,c diamide <-> Triphosphate + Adenosyl cobyrinate a,c diamide  (system)
   Genes: PP_1349 or PP_1672
   Note: Included by getKEGGModelFromOrganism (without HMMs)

44. Magnesium-protoporphyrin IX chelatase, EC 6.6.1.1
   H2O + ATP + Magnesium cation + Protoporphyrin <-> ADP + Orthophosphate + 2 H+ + Magnesium protoporphyrin  (system)
   Genes: PP_3506
   Note: Included by getKEGGModelFromOrganism (without HMMs)

45. Nicotinate-nucleotide:dimethylbenzimidazole phospho-D-ribosyltransferase, EC 2.4.2.21
   Nicotinate D-ribonucleotide + Dimethylbenzimidazole <-> H+ + Nicotinate + N1-(5-Phospho-alpha-D-ribosyl)-5,6-dimethylbenzimidazole  (system)
   Genes: PP_1679
   Note: Included by getKEGGModelFromOrganism (without HMMs)

46. Uroporphyrinogen I carboxy-lyase, EC 4.1.1.37
   Uroporphyrinogen I <-> 4 CO2 + Coproporphyrinogen I  (system)
   Genes: PP_5074
   Note: Included by getKEGGModelFromOrganism (without HMMs)

47. precorrin-6Y:NADP+ oxidoreductase, EC 1.3.1.54
   NADP+ + Precorrin 6Y <-> NADPH + H+ + Precorrin 6X  (system)
   Genes: PP_4832
   Note: Included by getKEGGModelFromOrganism (without HMMs)

48. precorrin-8 11,12-methylmutase, EC 5.4.99.60
   Cobalt-precorrin 8 <-> Cobyrinate  (system)
   Genes: PP_4828
   Note: Included by getKEGGModelFromOrganism (without HMMs)

49. ATP:cobinamide Cobeta-adenosyltransferase, EC 2.5.1.17
   ATP + Cobinamide -> Triphosphate + Adenosyl cobinamide  (system)
   Genes: PP_1349 or PP_1672
   Note: Included by getKEGGModelFromOrganism (without HMMs)

Genes: PP_2913, PP_3322, PP_0482, PP_1082, PP_4856, PP_0186, PP_0744, PP_1349, PP_1672, PP_4784, PP_3999, PP_0187, PP_2090, PP_0188, PP_5074, PP_0073, PP_3506, PP_4827, PP_0732, PP_1679, PP_1680, PP_4830, PP_4832, PP_4828, PP_4826, PP_3410, PP_4829, PP_3763, PP_1678, PP_1681, PP_1673, PP_1677, PP_3507, PP_1977, PP_1676, PP_1675, PP_4264, PP_0110, PP_0816, PP_0109, PP_3409, PP_4831